Inositol phosphate metabolism - Trichoderma reesei QM6a
KEGG pathway tre00562
Organism: Trichoderma reesei QM6a (Eukaryotes > Fungi > Ascomycetes > Sordariomycetes)
Derived from the reference map by orthology, which does not show that the pathway is active here.
Class: Metabolism > Carbohydrate metabolism

Inositol phosphate metabolism, PI=> PIP2 => Ins(1,4,5)P3 => Ins(1,3,4,5)P4 (module M00130, partly present)
Step 1: 1-Phosphatidyl-D-myo-inositol => 1-Phosphatidyl-1D-myo-inositol 4-phosphate. ATP + 1-Phosphatidyl-D-myo-inositol <=> ADP + 1-Phosphatidyl-1D-myo-inositol 4-phosphate (R03361, EC 2.7.1.67). Catalysed by phosphatidylinositol 4-kinase A: TRIREDRAFT_63347; phosphatidylinositol 4-kinase type 2: TRIREDRAFT_3362; phosphatidylinositol 4-kinase B: TRIREDRAFT_123013.
Step 2: 1-Phosphatidyl-1D-myo-inositol 4-phosphate => 1-Phosphatidyl-D-myo-inositol 4,5-bisphosphate. ATP + 1-Phosphatidyl-1D-myo-inositol 4-phosphate <=> ADP + 1-Phosphatidyl-D-myo-inositol 4,5-bisphosphate (R03469, EC 2.7.1.68). Catalysed by 1-phosphatidylinositol-4-phosphate 5-kinase: TRIREDRAFT_72459.
Step 3: 1-Phosphatidyl-D-myo-inositol 4,5-bisphosphate => D-myo-Inositol 1,4,5-trisphosphate. 1-Phosphatidyl-D-myo-inositol 4,5-bisphosphate + H2O <=> D-myo-Inositol 1,4,5-trisphosphate + 1,2-Diacyl-sn-glycerol (R03435, EC 3.1.4.11). Catalysed by phosphatidylinositol phospholipase C, delta: TRIREDRAFT_60194, TRIREDRAFT_61746, TRIREDRAFT_71970, TRIREDRAFT_75311.
Step 4: D-myo-Inositol 1,4,5-trisphosphate => 1D-myo-Inositol 1,3,4,5-tetrakisphosphate. Reaction R03433. No gene is listed for this step.

Further reactions
  1D-myo-Inositol 3-phosphate => myo-Inositol. 1D-myo-Inositol 3-phosphate + H2O <=> myo-Inositol + Orthophosphate (R01187, EC 3.1.3.25). Catalysed by myo-inositol-1(or 4)-monophosphatase: TRIREDRAFT_63006.
  1D-myo-Inositol 1,3,4,6-tetrakisphosphate => 1D-myo-Inositol 1,3,4,5,6-pentakisphosphate. ATP + 1D-myo-Inositol 1,3,4,6-tetrakisphosphate <=> ADP + 1D-myo-Inositol 1,3,4,5,6-pentakisphosphate (R03478, EC 2.7.1.140). Catalysed by inositol-polyphosphate multikinase: TRIREDRAFT_123655.
  1D-myo-Inositol 1,3,4,5,6-pentakisphosphate => Phytic acid. Phytic acid + ADP <=> 1D-myo-Inositol 1,3,4,5,6-pentakisphosphate + ATP (R05202, EC 2.7.1.158). Catalysed by inositol-pentakisphosphate 2-kinase: TRIREDRAFT_102612.
  1-Phosphatidyl-D-myo-inositol => Inositol 1-phosphate. 1-Phosphatidyl-D-myo-inositol + H2O <=> Inositol 1-phosphate + 1,2-Diacyl-sn-glycerol (R03332, EC 3.1.4.11, 3.1.4.3, 4.6.1.13). Catalysed by phospholipase C: TRIREDRAFT_21960; 1-phosphatidylinositol phosphodiesterase: TRIREDRAFT_111102, TRIREDRAFT_57975; phosphatidylinositol phospholipase C, delta: TRIREDRAFT_60194, TRIREDRAFT_61746, TRIREDRAFT_71970, TRIREDRAFT_75311.
  Inositol 1-phosphate => myo-Inositol. Inositol 1-phosphate + H2O <=> myo-Inositol + Orthophosphate (R01185, EC 3.1.3.25). Catalysed by myo-inositol-1(or 4)-monophosphatase: TRIREDRAFT_63006.
  3-Oxopropanoate => Acetyl-CoA. 3-Oxopropanoate + CoA + NAD+ <=> Acetyl-CoA + CO2 + NADH + H+ (R00705, EC 1.2.1.18, 1.2.1.27). Catalysed by malonate-semialdehyde dehydrogenase (acetylating) / methylmalonate-semialdehyde dehydrogenase: TRIREDRAFT_112126, TRIREDRAFT_54525.
  3-Oxopropanoate => Acetyl-CoA. 3-Oxopropanoate + CoA + NADP+ <=> Acetyl-CoA + CO2 + NADPH + H+ (R00706, EC 1.2.1.18). Catalysed by malonate-semialdehyde dehydrogenase (acetylating) / methylmalonate-semialdehyde dehydrogenase: TRIREDRAFT_112126, TRIREDRAFT_54525.
  Glycerone phosphate => D-Glyceraldehyde 3-phosphate. D-Glyceraldehyde 3-phosphate <=> Glycerone phosphate (R01015, EC 5.3.1.1). Catalysed by triosephosphate isomerase (TIM): TRIREDRAFT_121789, TRIREDRAFT_68606.
  myo-Inositol => D-Glucuronate. myo-Inositol + Oxygen <=> D-Glucuronate + H2O (R01184, EC 1.13.99.1). Catalysed by inositol oxygenase: TRIREDRAFT_119790.
  myo-Inositol => 1-Phosphatidyl-D-myo-inositol. CDP-diacylglycerol + myo-Inositol <=> CMP + 1-Phosphatidyl-D-myo-inositol (R01802, EC 2.7.8.11). Catalysed by CDP-diacylglycerol--inositol 3-phosphatidyltransferase: TRIREDRAFT_74026.
  1-Phosphatidyl-D-myo-inositol => 1-Phosphatidyl-1D-myo-inositol 3-phosphate. ATP + 1-Phosphatidyl-D-myo-inositol <=> ADP + 1-Phosphatidyl-1D-myo-inositol 3-phosphate (R03362, EC 2.7.1.137). Catalysed by phosphatidylinositol 3-kinase: TRIREDRAFT_66913.
  1-Phosphatidyl-D-myo-inositol 4,5-bisphosphate => 1-Phosphatidyl-1D-myo-inositol 4-phosphate. 1-Phosphatidyl-D-myo-inositol 4,5-bisphosphate + H2O <=> 1-Phosphatidyl-1D-myo-inositol 4-phosphate + Orthophosphate (R04404, EC 3.1.3.36). Catalysed by inositol polyphosphate 5-phosphatase INPP5B/F: TRIREDRAFT_82100; synaptojanin: TRIREDRAFT_122419.
  1-Phosphatidyl-1D-myo-inositol 3-phosphate => 1-Phosphatidyl-1D-myo-inositol 3,5-bisphosphate. ATP + 1-Phosphatidyl-1D-myo-inositol 3-phosphate <=> ADP + 1-Phosphatidyl-1D-myo-inositol 3,5-bisphosphate (R05802, EC 2.7.1.150). Catalysed by 1-phosphatidylinositol-3-phosphate 5-kinase: TRIREDRAFT_78274.
  1-Phosphatidyl-1D-myo-inositol 3,5-bisphosphate => 1-Phosphatidyl-1D-myo-inositol 5-phosphate. 1-Phosphatidyl-1D-myo-inositol 3,5-bisphosphate + H2O <=> 1-Phosphatidyl-1D-myo-inositol 5-phosphate + Orthophosphate (R10928, EC 3.1.3.95). Catalysed by myotubularin-related protein 6/7/8: TRIREDRAFT_119854.
  Phosphatidylinositol-3,4,5-trisphosphate => 1-Phosphatidyl-1D-myo-inositol 3,4-bisphosphate. Phosphatidylinositol-3,4,5-trisphosphate + H2O <=> 1-Phosphatidyl-1D-myo-inositol 3,4-bisphosphate + Orthophosphate (R09827, EC 3.1.3.36). Catalysed by inositol polyphosphate 5-phosphatase INPP5B/F: TRIREDRAFT_82100; synaptojanin: TRIREDRAFT_122419.
  1-Phosphatidyl-1D-myo-inositol 3,5-bisphosphate => 1-Phosphatidyl-1D-myo-inositol 3-phosphate. 1-Phosphatidyl-1D-myo-inositol 3,5-bisphosphate + H2O <=> 1-Phosphatidyl-1D-myo-inositol 3-phosphate + Orthophosphate (R12124, EC 3.1.3.-). Catalysed by phosphatidylinositol 3,5-bisphosphate 5-phosphatase: TRIREDRAFT_2474.
  1-Phosphatidyl-1D-myo-inositol 4-phosphate => 1-Phosphatidyl-D-myo-inositol. 1-Phosphatidyl-1D-myo-inositol 4-phosphate + H2O <=> 1-Phosphatidyl-D-myo-inositol + Orthophosphate (R11680, EC 3.1.3.-). Catalysed by phosphatidylinositol 4-phosphatase: TRIREDRAFT_122592.
  myo-Inositol 4-phosphate => myo-Inositol. myo-Inositol 4-phosphate + H2O <=> myo-Inositol + Orthophosphate (R01186, EC 3.1.3.25). Catalysed by myo-inositol-1(or 4)-monophosphatase: TRIREDRAFT_63006.
  D-myo-Inositol 1,4,5-trisphosphate => 1D-myo-Inositol 1,4,5,6-tetrakisphosphate. ATP + D-myo-Inositol 1,4,5-trisphosphate <=> ADP + 1D-myo-Inositol 1,4,5,6-tetrakisphosphate (R05800, EC 2.7.1.151). Catalysed by inositol-polyphosphate multikinase: TRIREDRAFT_123655.
  1D-myo-Inositol 1,4,5,6-tetrakisphosphate => 1D-myo-Inositol 1,3,4,5,6-pentakisphosphate. ATP + 1D-myo-Inositol 1,4,5,6-tetrakisphosphate <=> ADP + 1D-myo-Inositol 1,3,4,5,6-pentakisphosphate (R05801, EC 2.7.1.151). Catalysed by inositol-polyphosphate multikinase: TRIREDRAFT_123655.
  Phytic acid => 1-Diphosinositol pentakisphosphate. ATP + Phytic acid <=> ADP + 1-Diphosinositol pentakisphosphate (R05799, EC 2.7.4.24). Catalysed by inositol-hexakisphosphate/diphosphoinositol-pentakisphosphate 1-kinase: TRIREDRAFT_44878.
  1-Diphosinositol pentakisphosphate => 1D-myo-Inositol 1,5-bis(diphosphate) 2,3,4,6-tetrakisphosphate. ATP + 1-Diphosinositol pentakisphosphate <=> ADP + 1D-myo-Inositol 1,5-bis(diphosphate) 2,3,4,6-tetrakisphosphate (R10548, EC 2.7.4.21). Catalysed by inositol-hexakisphosphate 5-kinase: TRIREDRAFT_70076.
  Phytic acid => 5-PP-InsP5. ATP + Phytic acid <=> ADP + 5-PP-InsP5 (R09087, EC 2.7.4.21). Catalysed by inositol-hexakisphosphate 5-kinase: TRIREDRAFT_70076.
  5-PP-InsP5 => 1D-myo-Inositol 1,5-bis(diphosphate) 2,3,4,6-tetrakisphosphate. ATP + 5-PP-InsP5 <=> ADP + 1D-myo-Inositol 1,5-bis(diphosphate) 2,3,4,6-tetrakisphosphate (R08964, EC 2.7.4.24). Catalysed by inositol-hexakisphosphate/diphosphoinositol-pentakisphosphate 1-kinase: TRIREDRAFT_44878.
  D-Glucose 6-phosphate <=> 1D-myo-Inositol 3-phosphate (R07324, EC 5.5.1.4). Catalysed by myo-inositol-1-phosphate synthase: ino1 (TRIREDRAFT_79059).
